AGORA 1.03 Eubacterium desmolans ATCC 43058: genome-scale metabolic model of Eubacterium desmolans ATCC 43058
AGORA reconstructs the metabolism of human gut microbes semi-automatically (Magnusdottir et al. 2017, PMID 27893703).

The model has 1147 reactions, 1069 metabolites and 590 genes. Metabolites by compartment: cytosol 946, extracellular space 123.

Subsystems (reactions, genes):
- Glycerophospholipid metabolism: 163, 17
- Transport, extracellular: 139, 78
- Exchange/demand reaction: 131, 106
- Fatty acid synthesis: 110, 9
- Cell wall biosynthesis: 63, 20
- Nucleotide interconversion: 52, 28
- Vitamin B12 metabolism: 30, 20
- Valine, leucine, and isoleucine metabolism: 26, 18
- Glycolysis/gluconeogenesis: 24, 31
- Arginine and proline metabolism: 18, 19
- Peptide metabolism: 18, 3
- Folate metabolism: 16, 11
- Glycine, serine, alanine, and threonine metabolism: 15, 21
- Pentose phosphate pathway: 15, 20
- Pyruvate metabolism: 14, 22
- Citric acid cycle: 14, 7
- Methionine and cysteine metabolism: 14, 12
- Pyrimidine synthesis: 14, 17
- NAD metabolism: 14, 9
- Histidine metabolism: 13, 14
- Aminosugar metabolism: 12, 14
- Terpenoid backbone biosynthesis: 12, 8
- Purine synthesis: 11, 12
- Pyrimidine catabolism: 11, 7
- CoA synthesis: 10, 9
- Butanoate metabolism: 10, 9
- Purine catabolism: 10, 7
- Phenylalanine metabolism: 10, 12
- Starch and sucrose metabolism: 9, 8
- Fatty acid oxidation: 8, 4
- Alanine and aspartate metabolism: 8, 11
- Lysine metabolism: 7, 6
- Propanoate metabolism: 7, 6
- Inositol phosphate metabolism: 7, 18
- Urea cycle: 7, 6
- Glutamate metabolism: 7, 13
- Glyoxylate and dicarboxylate metabolism: 7, 9
- Thiamine metabolism: 7, 10
- Vitamin B6 metabolism: 6, 6
- Tryptophan metabolism: 5, 3
- Heme synthesis: 5, 5
- Ubiquinone and other terpenoid-quinone biosynthesis: 5, 0
- Fructose and mannose metabolism: 5, 7
- Vitamin B2 metabolism: 5, 5
- Tyrosine metabolism: 4, 13
- Nucleotide salvage pathway: 4, 4
- Cholesterol metabolism: 4, 3
- Pentose and glucuronate interconversions: 4, 4
- Sulfur metabolism: 3, 8
- Galactose metabolism: 3, 4
- Aminobenzoate degradation: 2, 4
- beta-Alanine metabolism: 2, 3
- Reactions with no subsystem: 2, 5
- Biotin metabolism: 2, 3
- Nucleotide sugar metabolism: 2, 3
- tRNA Charging: 2, 2
- Miscellaneous: 2, 0
- Unassigned: 2, 4
- Glutathione metabolism: 1, 3
- Benzoate degradation: 1, 1
- Ascorbate and aldarate metabolism: 1, 1
- Lipopolysaccharide biosynthesis: 1, 1
- Taurine and hypotaurine metabolism: 1, 2
- Squalene and cholesterol synthesis: 1, 1
- Nitrogen metabolism: 1, 3
- Oxidative phosphorylation: 1, 2
- Vitamin A metabolism: 1, 5
- Carbon fixation in photosynthetic organisms: 1, 1
- Selenoamino acid metabolism: 1, 1
- Naphthalene degradation: 1, 1
- Steroid metabolism: 1, 3
- ROS detoxification: 1, 3
- Bile acid synthesis: 1, 5

Biomass reaction biomass220: 0.0079397 10-Formyltetrahydrofolate + 0.0079397 2-Demethylmenaquinone 8 + 0.0079397 5-Methyltetrahydrofolate + 0.0079397 acyl carrier protein + 0.0018061 Peptidoglycan polymer (n subunits) + 0.0079397 Adenosylcobalamin + 0.0018061 Anteisoheptadecanoyllipoteichoic acid (n=24), linked, unsubstituted + 0.0018061 Anteisoheptadecanoyllipoteichoic acid (n=24), linked, N-acetyl-D-glucosamine + 0.0018061 Anteisoheptadecanoyllipoteichoic acid (n=24), linked, D-alanine substituted + 0.0018061 Anteisoheptadecanoyllipoteichoic acid (n=24), linked, glucose substituted + 0.26756 L-alanine + 0.0079397 S-Adenosyl-L-methionine + 0.1934 L-argininium(1+) + 0.14833 L-asparagine + 0.14833 L-aspartate(1-) + 41.2914 ATP + 0.0079397 calcium(2+) + 0.0079397 Chloride + 0.0085871 cardiolipin (tetraoctadecanoyl, n-C18:0) + 0.0085871 cardiolipin (14-methyl-hexadecanoyl, anteiso-C17) + 0.0085871 cardiolipin (15-methyl-hexadecanoyl, iso-C17) + 0.0079397 Coenzyme A + 0.0079397 Co2+ + 0.026124 CTP + 0.0079397 Cu2+ + 0.056954 L-cysteine + 0.012325 dATP + 0.014548 dCTP + 0.014548 dGTP + DNA replication + 0.012325 dTTP + 0.0079397 Flavin adenine dinucleotide oxidized + 0.0079397 Fe2+ + 0.0079397 Fe3+ + 0.26101 L-glutamine + 0.26101 L-glutamate(1-) + 0.40933 Glycine + 0.0018061 glycerol teichoic acid (n=45), linked, unsubstituted + 0.0018061 glycerol teichoic acid (n=45), linked, D-ala substituted + 0.0018061 glycerol teichoic acid (n=45), linked, glucose substituted + 0.0079397 Reduced glutathione + 0.042403 GTP + 41.257 proton + 0.081948 L-histidine + 0.0018061 Isoheptadecanoyllipoteichoic acid (n=24), linked, unsubstituted + 0.0018061 Isoheptadecanoyllipoteichoic acid (n=24), linked, N-acetyl-D-glucosamine + 0.0018061 Isoheptadecanoyllipoteichoic acid (n=24), linked, D-alanine substituted + 0.0018061 Isoheptadecanoyllipoteichoic acid (n=24), linked, glucose substituted + 0.27043 L-isoleucine + 0.0079397 potassium + 0.34746 L-leucine + 0.3237 L-lysinium(1+) + 0.1135 L-methionine + 0.0079397 magnesium + 0.0079397 Mn2+ + 0.0079397 Menaquinone 8 + 0.0079397 Nicotinamide adenine dinucleotide + 0.0079397 Nicotinamide adenine dinucleotide phosphate + 0.0085871 phosphatidylethanolamine (dioctadecanoyl, n-C18:0) + 0.0085871 Phosphatidylethanolamine (14-methyl-hexadecanoyl, anteiso-C17) + 0.0085871 Phosphatidylethanolamine (15-methyl-hexadecanoyl, iso-C17) + 0.0085871 Phosphatidylglycerol (dioctadecanoyl, n-C18:0) + 0.0085871 Phosphatidylglycerol (14-methyl-hexadecanoyl, anteiso-C17) + 0.0085871 Phosphatidylglycerol (15-methyl-hexadecanoyl, iso-C17) + 0.17619 L-phenylalanine + 0.0079397 Protoheme + 0.16103 L-proline + Protein biosynthesis + 0.0079397 Putrescine + 0.0079397 Pyridoxal 5-phosphate + 0.0079397 Ubiquinone-8 + 0.0079397 Riboflavin + RNA transcription + 0.21675 L-serine + 0.0079397 Siroheme + 0.0079397 sulfate + 0.0079397 Spermidine + 0.0018061 Stearoyllipoteichoic acid (n=24), linked, unsubstituted + 0.0018061 Stearoyllipoteichoic acid (n=24), linked, N-acetyl-D-glucosamine + 0.0018061 Stearoyllipoteichoic acid (n=24), linked, D-alanine substituted + 0.0018061 Stearoyllipoteichoic acid (n=24), linked, glucose substituted + 0.0018061 minor teichoic acid (acetylgalactosamine glucose phosphate, n=30) + 0.0079397 5,6,7,8-Tetrahydrofolate + 0.0079397 Thiamine diphosphate + 0.18684 L-threonine + 0.054496 L-tryptophan + 0.11104 L-tyrosine + 0.0018061 Undecaprenyl diphosphate + 0.028225 UTP + 0.30772 L-valine + 0.0079397 Zinc => 0.0072242 Peptidoglycan polymer (n-1 subunits) + 41.257 ADP + 0.0079397 apoprotein + Produced biomass + 0.0079397 Cobinamide + 0.0079397 5,6-Dimethylbenzimidazole + 45.354 Water + 41.2491 hydrogenphosphate + 0.18489 Diphosphate